EMBL GEMs Clostridium paraputrificum AGR2156: Butanoate metabolism
Organism: Clostridium paraputrificum AGR2156
3 reactions and 2 genes.
The model file names no subsystems; reactions are grouped by the subsystem or pathway that their identifiers have in BiGG, VMH, KEGG or MetaCyc, so a group may be only a fragment of its pathway.

1. Butyrate kinase (BUTKr), EC 2.7.2.7
   ATP + Butyrate (n-C4:0) -> ADP + Butanoyl phosphate  (cytosol)
   Genes: buk [WP_027098883_1]

2. Phosphate butyryltransferase (PBUTT), EC 2.3.1.19
   Butanoyl-CoA + Phosphate <-> CoA + Butanoyl phosphate  (cytosol)
   Genes: ptb [WP_027098882_1]

3. HCO3 equilibration reaction (HCO3E), EC 4.2.1.1
   CO2 + H2O <-> H+ + Bicarbonate  (cytosol)
   Genes: none (spontaneous)